P1_B8 (Mvgnu/glyclact): Lysine metabolism
Organism: an organism or community that the file does not name
8 reactions and 3 genes.
The model file names no subsystems; reactions are grouped by the subsystem or pathway that their identifiers have in BiGG, VMH, KEGG or MetaCyc, so a group may be only a fragment of its pathway.

1. L-aminoadipate-semialdehyde dehydrogenase (NADH), EC 1.2.1.31
   L 2 Aminoadipate 6 semialdehyde + H2O + NAD+ -> L 2 Aminoadipate + 2 H+ + NADH  (cytosol)

2. 2 aminoadipate transaminase, EC 2.6.1.39
   2 Oxoadipate + L-Glutamate <-> L 2 Aminoadipate + 2-Oxoglutarate  (cytosol)
   Genes: MOOJMJEB_00587

3. 5-aminopentanoate:2-oxoglutarate aminotransferase, EC 2.6.1.48
   5-Aminopentanoate + 2-Oxoglutarate <-> L-Glutamate + 5-Oxopentanoate  (cytosol)
   Genes: MOOJMJEB_01537

4. Glutarate-semialdehyde:NAD+ oxidoreductase, EC 1.2.1.20
   H2O + NAD+ + 5-Oxopentanoate <-> Glutarate + 2 H+ + NADH  (cytosol)
   Genes: MOOJMJEB_01012

5. Glutaryl-CoA synthetase, EC 6.2.1.6
   ATP + CoA + Glutarate -> ADP + Glutaryl-CoA mitochondria + Phosphate  (cytosol)

6. Glutaryl CoAdihydrolipoamide S succinyltransferase, EC 2.3.1.61
   S-Glutaryldihydrolipoamide + CoA <-> Dihydrolipoamide + Glutaryl-CoA mitochondria  (cytosol)

7. Glutaryl-CoA dehydrogenase (citosol), EC 1.3.8.6, 1.3.99.7
   FAD + Glutaryl-CoA mitochondria + H+ -> Crotonoyl-CoA + CO2 + FADH2  (cytosol)

8. Lysine racemase, EC 5.1.1.5, 5.1.1.9
   L-Lysine <-> D-Lysine  (cytosol)

Genes: MOOJMJEB_00587, MOOJMJEB_01537, MOOJMJEB_01012